Brevundimonas-naejangsanensis (paromita98/RECONSTRUCTION-OF-GENOME-SCALE-METABOLIC-MODEL): L-ornithine biosynthesis II
Organism: Brevundimonas naejangsanensis
5 reactions and 2 genes.

- 2-Oxoglutarate + Ornithine <-> L-Glutamate + L-Glutamate5-semialdehyde in the cytosol. L-Ornithine:2-oxo-acid aminotransferase (EC 2.6.1.13), no gene assigned.
- ATP + L-Glutamate <-> ADP + L-Glutamyl 5-phosphate in the cytosol. ATP:L-glutamate 5-phosphotransferase (EC 2.7.2.11), encoded by NZ_CP032707_1_1270289_1269204.
- H+ + NADPH + L-Glutamyl 5-phosphate -> Phosphate + NADP + L-Glutamate5-semialdehyde in the cytosol. L-glutamate-5-semialdehyde:NADP+ 5-oxidoreductase (phosphorylating) (EC 1.2.1.41), encoded by NZ_CP032707_1_1269036_1267936.
- 2-Oxoglutarate + Ornithine -> H2O + H+ + L-Glutamate + 3,4-Dihydro-2H-Pyrrole-2-carboxylate in the cytosol. L-ornithine:2-oxoglutarate aminotransferase (EC 2.6.1.13), no gene assigned.
- NADPH + L-Glutamyl 1-phosphate -> Phosphate + NADP + L-Glutamate1-semialdehyde in the cytosol. (S)-4-Amino-5-oxopentanoate:NADP+ 5-oxidoreductase (EC 1.2.1.41), encoded by NZ_CP032707_1_1269036_1267936.

Genes: NZ_CP032707_1_1270289_1269204, NZ_CP032707_1_1269036_1267936